One subsystem of Stanieria-Cyanosphaera (paromita98/RECONSTRUCTION-OF-GENOME-SCALE-METABOLIC-MODEL), a genome-scale metabolic model of Stanieria cyanosphaera: 27 reactions and 2 genes.

reaction | equation | compartment | EC | gene rule | PMID
Adenosine 5'-monophosphate phosphohydrolase | H2O + AMP -> Phosphate + Adenosine | cytosol | 3.1.3.5 | NC_019748_1_436623_435844 | -
Adenosine ribohydrolase | H2O + Adenosine -> Adenine + D-Ribose | cytosol | 3.2.2.1 | NC_019748_1_3465368_3464475 | -
Xanthosine ribohydrolase | H2O + Xanthosine <-> D-Ribose + XAN | cytosol | 3.2.2.1 | NC_019748_1_3465368_3464475 | -
N-D-ribosylpurine ribohydrolase | H2O + Nebularine <-> D-Ribose + Purine | cytosol | 3.2.2.1 | NC_019748_1_3465368_3464475 | -
N-D-ribosylpurine ribohydrolase | H2O + Nebularine <-> Purine + beta-D-Ribofuranose | cytosol | 3.2.2.1 | NC_019748_1_3465368_3464475 | -
Adenosine ribohydrolase | H2O + Adenosine <-> Adenine + beta-D-Ribofuranose | cytosol | 3.2.2.1 | NC_019748_1_3465368_3464475 | -
Guanosine ribohydrolase | H2O + Guanosine <-> Guanine + beta-D-Ribofuranose | cytosol | 3.2.2.1 | NC_019748_1_3465368_3464475 | -
Inosine ribohydrolase | H2O + Inosine <-> HYXN + beta-D-Ribofuranose | cytosol | 3.2.2.1 | NC_019748_1_3465368_3464475 | -
Xanthosine ribohydrolase | H2O + Xanthosine <-> XAN + beta-D-Ribofuranose | cytosol | 3.2.2.1 | NC_019748_1_3465368_3464475 | -
Cytidine-5'-monophosphate phosphohydrolase | H2O + CMP -> Phosphate + Cytidine | cytosol | 3.1.3.5 | NC_019748_1_436623_435844 | -
Uridine 5'-monophosphate phosphohydrolase | H2O + UMP -> Phosphate + Uridine | cytosol | 3.1.3.5 | NC_019748_1_436623_435844 | -
Inosine 5'-monophosphate phosphohydrolase | H2O + IMP -> Phosphate + Inosine | cytosol | 3.1.3.5 | NC_019748_1_436623_435844 | -
Inosine ribohydrolase | H2O + Inosine -> D-Ribose + HYXN | cytosol | 3.2.2.1 | NC_019748_1_3465368_3464475 | -
Guanosine 5'-monophosphate phosphohydrolase | H2O + GMP -> Phosphate + Guanosine | cytosol | 3.1.3.5 | NC_019748_1_436623_435844 | -
Guanosine ribohydrolase | H2O + Guanosine -> D-Ribose + Guanine | cytosol | 3.2.2.1 | NC_019748_1_3465368_3464475 | -
Thymidylate 5'-phosphohydrolase | H2O + dTMP -> Phosphate + Thymidine | cytosol | 3.1.3.5 | NC_019748_1_436623_435844 | -
2'-Deoxycytidine 5'-monophosphate phosphohydrolase | H2O + dCMP -> Phosphate + Deoxycytidine | cytosol | 3.1.3.5 | NC_019748_1_436623_435844 | -
2'-Deoxyguanosine 5'-monophosphate phosphohydrolase | H2O + dGMP -> Phosphate + Deoxyguanosine | cytosol | 3.1.3.5 | NC_019748_1_436623_435844 | -
2'-Deoxyadenosine 5'-monophosphate phosphohydrolase | H2O + dAMP -> Phosphate + Deoxyadenosine | cytosol | 3.1.3.5 | NC_019748_1_436623_435844 | -
2'-Deoxyuridine 5'-monophosphate phosphohydrolase | H2O + dUMP -> Phosphate + Deoxyuridine | cytosol | 3.1.3.5 | NC_019748_1_436623_435844 | -
Nicotinamide ribonucleotide phosphohydrolase | H2O + Nicotinamide ribonucleotide -> Phosphate + N-Ribosylnicotinamide | cytosol | 3.1.3.5 | NC_019748_1_436623_435844 | -
N-Ribosylnicotinamide ribohydrolase | H2O + N-Ribosylnicotinamide -> H+ + D-Ribose + Nicotinamide | cytosol | 3.2.2.1 | NC_019748_1_3465368_3464475 | -
N-ribosylnicotinamide ribohydrolase | H2O + N-Ribosylnicotinamide -> H+ + Nicotinamide + beta-D-Ribofuranose | cytosol | 3.2.2.1 | NC_019748_1_3465368_3464475 | -
Xanthosine 5'-phosphate phosphohydrolase | H2O + XMP -> Phosphate + Xanthosine | cytosol | 3.1.3.5 | NC_019748_1_436623_435844 | -
Nicotinate D-ribonucleotide phosphohydrolase | H2O + Nicotinate ribonucleotide -> Phosphate + Nicotinate D-ribonucleoside | cytosol | 3.1.3.5 | NC_019748_1_436623_435844 | -
5'-ribonucleotide phosphohydrolase | H2O + 5'-Ribonucleotide -> Phosphate + H+ + Ribonucleoside | cytosol | 3.1.3.5 | NC_019748_1_436623_435844 | -
5'-nucleotidase (dIMP) | H2O + dIMP -> Phosphate + Deoxyinosine | cytosol | 3.1.3.5 | NC_019748_1_436623_435844 | -

Genes: NC_019748_1_436623_435844, NC_019748_1_3465368_3464475

Subsystem: adenosine nucleotides degradation I